Purine catabolism in Cutibacterium granulosum TM11
Subsystem of AGORA2 Cutibacterium granulosum TM11, a genome-scale metabolic model of Cutibacterium granulosum TM11, version 2.01. It holds 9 reactions and 9 genes.

1. 5aizc decarboxylase, EC 4.1.1.21
   5-amino-1-(5-phospho-D-ribosyl)imidazole-4-carboxylate + H+ -> 5-amino-1-(5-phospho-D-ribosyl)imidazole + CO2  (cytosol)
   Genes: (H640_RS04870 and H640_RS04865) or H640_RS04870 or H640_RS04865

2. adenosine hydrolase, EC 3.2.2.8
   Adenosine + H2O -> Adenine + D-ribose  (cytosol)
   Genes: H640_RS08950

3. Purine-Nucleoside Phosphorylase (Deoxyadenosine), EC 2.4.2.1
   2-deoxyadenosine + phosphate <-> 2-Deoxy-D-ribose 1-phosphate + Adenine  (cytosol)
   Genes: H640_RS00420 or H640_RS04955

4. Purine-Nucleoside Phosphorylase (Deoxyguanosine), EC 2.4.2.1, 2.4.2.4
   Deoxyguanosine + phosphate <-> 2-Deoxy-D-ribose 1-phosphate + Guanine  (cytosol)
   Genes: H640_RS00420 or H640_RS04955

5. Purine-Nucleoside Phosphorylase (Deoxyinosine), EC 2.4.2.1, 2.4.2.4
   Deoxyinosine + phosphate <-> 2-Deoxy-D-ribose 1-phosphate + Hypoxanthine  (cytosol)
   Genes: H640_RS04955 or H640_RS00420

6. Purine-Nucleoside Phosphorylase (Inosine), EC 2.4.2.1, 2.4.2.15
   Inosine + phosphate <-> Hypoxanthine + alpha-D-Ribose 1-phosphate  (cytosol)
   Genes: H640_RS04955 or H640_RS00420

7. Purine-Nucleoside Phosphorylase (Guanosine), EC 2.4.2.1, 2.4.2.15
   Guanosine + phosphate <-> Guanine + alpha-D-Ribose 1-phosphate  (cytosol)
   Genes: H640_RS00420 or H640_RS04955

8. 5-Nucleotidase (IMP), EC 3.1.3.5, 3.1.3.99
   H2O + IMP -> Inosine + phosphate  (cytosol)
   Genes: H640_RS09565 or H640_RS04400

9. Xanthine phosphoribosyltransferase, reversible, EC 2.4.2.22, 2.4.2.8
   Diphosphate + Xanthosine 5-phosphate <-> 5-Phospho-alpha-D-ribose 1-diphosphate + Xanthine  (cytosol)
   Genes: H640_RS01210 or H640_RS06960